Biotin metabolism in Bacillus thuringiensis serovar konkukian str 97 27
Subsystem of AGORA2 Bacillus thuringiensis serovar konkukian str 97 27, a genome-scale metabolic model of Bacillus thuringiensis serovar konkukian str 97 27, version 2.01. It holds 14 reactions and 8 genes.

- L-alanine + H+ + Pimeloyl-CoA <=> 8-Amino-7-oxononanoate + CO2 + CoA in the cytosol. 8-amino-7-oxononanoate synthase (EC 2.3.1.47), no gene assigned.
- 8-Amino-7-oxononanoate + S-Adenosyl-L-methionine <=> S-Adenosyl-4-methylthio-2-oxobutanoate + 7,8-Diaminononanoate in the cytosol. adenosylmethionine-8-amino-7-oxononanoate transaminase (EC 2.6.1.62), encoded by 281309.8.1565.peg or 281309.8.4116.peg.
- Holocarboxylase (biotin covalent bound to Lys residue of apoC) + ATP + Bicarbonate => ADP + Carboxybiotin-carboxyl-carrier protein + H+ + phosphate in the cytosol. biotin-carboxyl-carrier-protein:carbon-dioxide ligase (ADP-forming), encoded by BT9727_3926 and BT9727_1419 and unknown gene and BT9727_3927.
- S-Adenosyl-L-methionine + Dethiobiotin + Sulfur => Biotin + 5-Deoxyadenosine + H+ + L-methionine in the cytosol. Biotin synthase (EC 2.8.1.6), encoded by 281309.8.4111.peg.
- S-Adenosyl-L-methionine + Malonyl-CoA => S-Adenosyl-L-homocysteine + Malonyl-CoA methyl ester in the cytosol. Malonyl-CoA methyltransferase BioC (EC 2.1.1.197), no gene assigned.
- H+ + Malonyl-[acyl-carrier protein] + Malonyl-CoA methyl ester => 3-ketoglutaryl-ACP methyl ester + CO2 + CoA in the cytosol. Malonyl-CoA condensation catalyzed by FabH, no gene assigned.
- 3-ketoglutaryl-ACP methyl ester + H+ + NADPH => 3-hydroxyglutaryl-ACP methyl ester + NADP+ in the cytosol. 3-ketoacyl-ACP-reductase (FabG), no gene assigned.
- 3-hydroxyglutaryl-ACP methyl ester => Enoylglutaryl-ACP methyl ester + H2O in the cytosol. 3-hydroxyacyl-ACP-dehydratase (FabZ), no gene assigned.
- Enoylglutaryl-ACP methyl ester + H+ + NADPH => Glutaryl-ACP methyl ester + NADP+ in the cytosol. Enoyl-ACP-reductase (FabI), no gene assigned.
- Glutaryl-ACP methyl ester + H+ + Malonyl-[acyl-carrier protein] => 3-ketopimeloyl-ACP methyl ester + acyl carrier protein + CO2 in the cytosol. Glutaryl-ACP condensation catalyzed by FabB or FabF, no gene assigned.
- 3-ketopimeloyl-ACP methyl ester + H+ + NADPH => 3-hydroxypimeloyl-ACP methyl ester + NADP+ in the cytosol. 3-ketoacyl-ACP-reductase (FabG), no gene assigned.
- 3-hydroxypimeloyl-ACP methyl ester => Enoylpimeloyl-ACP methyl ester + H2O in the cytosol. 3-hydroxyacyl-ACP-dehydratase (FabZ), no gene assigned.
- Enoylpimeloyl-ACP methyl ester + H+ + NADPH => NADP+ + Pimeloyl-ACP methyl ester in the cytosol. Enoyl-ACP-reductase (FabI), no gene assigned.
- H2O + Pimeloyl-ACP methyl ester => H+ + methanol + Pimeloyl-ACP in the cytosol. Cleavage of ester from pimeloyl-ACP methyl ester (BioH) (EC 3.1.1.85), encoded by 281309.8.3162_4.peg or 281309.8.4113_4.peg.

Genes: 281309.8.1565.peg, 281309.8.4116.peg, BT9727_3926, BT9727_1419, BT9727_3927, 281309.8.4111.peg, 281309.8.3162_4.peg, 281309.8.4113_4.peg